One subsystem of Path2Models BMID000000140571, a genome-scale metabolic model of Runella slithyformis (strain ATCC 29530 / DSM 19594 / LMG 11500 / NCIMB 11436 / LSU 4): 7 reactions and 8 genes.
The model assigns no subsystems; reactions are grouped by the KEGG pathway of their KEGG reaction, so a group may be only a fragment of its pathway. Arrows are two-way because the pipeline did not curate directions.

1. Digalactosylceramide galactohydrolase, EC 3.2.1.22
   H2O + lactosyl-N-acylsphingosine ⇌ D-galactosyl-N-acylsphingosine + D-galactopyranose  (intracellular)
   Genes: Runsl_4212

2. Acylneuraminyl hydrolase, EC 3.2.1.18
   H2O + GM4 ⇌ H(+) + N-acetylneuraminate + D-galactosyl-N-acylsphingosine  (intracellular)
   Genes: Runsl_0157

3. Sulfatide sulfohydrolase, EC 3.1.6.1, 3.1.6.8
   2 H(+) + D-galactosyl-N-acylsphingosine + sulfate ⇌ galactosylceramide sulfate + H2O  (intracellular)
   Genes: Runsl_0692 or Runsl_4211 or MetaCyc_GHKZ_695_MONOMER or MetaCyc_GHKZ_699_MONOMER

4. R06099, EC 3.2.1.23
   H2O + lactosyl-N-acylsphingosine ⇌ beta-D-glucosyl-(1<->1)-ceramide + D-galactopyranose  (intracellular)
   Genes: Runsl_2105

5. D-Glucosyl-N-acylsphingosine glucohydrolase, EC 3.2.1.45, 3.2.1.62
   H2O + beta-D-glucosyl-(1<->1)-ceramide ⇌ N-acylsphingosine + D-glucopyranose  (intracellular)
   Genes: Runsl_2268

6. UDP-glucose:N-acylsphingosine D-glucosyltransferase, EC 2.4.1.80
   H(+) + UDP + beta-D-glucosyl-(1<->1)-ceramide ⇌ N-acylsphingosine + UDP-D-glucose(2-)  (intracellular)
   Genes: Runsl_2268

7. UDP-galactose:beta-D-glucosyl-(1<->1)-ceramide beta-1,4-galactosyltransferase, EC 2.4.1.274, 2.4.1.275
   H(+) + UDP + lactosyl-N-acylsphingosine ⇌ beta-D-glucosyl-(1<->1)-ceramide + UDP-alpha-D-galactose  (intracellular)
   Genes: Runsl_2105

Genes: Runsl_4212, Runsl_0157, Runsl_2105, Runsl_2268, Runsl_0692, Runsl_4211, MetaCyc_GHKZ_695_MONOMER, MetaCyc_GHKZ_699_MONOMER

Subsystem: Sphingolipid metabolism